One subsystem of RA8 (SystemsBioinformatics/pub-data), a genome-scale metabolic model of Pseudomonas putida KT2440: 4 reactions and 3 genes.

1. acyl-CoA oxidase;acyl-coenzyme A oxidase;fatty-acyl coenzyme A oxidase;fatty acyl-CoA oxidase;acyl coA oxidase;branched chain fatty acyl-CoA oxidase, EC 1.3.3.6
   oxygen + Saturated-Fatty-Acyl-CoA → hydrogen peroxide + trans-2,3-dehydroacyl-CoA  (system)
   Genes: PP_0158

2. (3S)-3-hydroxyacyl-CoA hydro-lyase;Enoyl-CoA hydratase, mitochondrial;enoyl-CoA hydratase;2-enoyl-CoA hydratase, EC 4.2.1.17
   trans-2,3-dehydroacyl-CoA + H2O → (3S)-3-hydroxyacyl-CoA  (system)
   Genes: PP_2047

3. 3-hydroxyacyl-CoA dehydrogenase;(S)-3-hydroxyacyl-CoA:NAD+ oxidoreductase;3-hydroxyacyl-CoA dehydrogenase type-2;3S-hydroxyacyl-CoA dehydrogenase;Hydroxyacyl-coenzyme A dehydrogenase, mitochondrial, EC 1.1.1.35
   (3S)-3-hydroxyacyl-CoA + NAD+ → 3-KETOACYL-COA + NADH + H+  (system)
   Genes: PP_2047

4. (R)-specific enoyl-CoA hydratase;D-specific enoyl-CoA hydratase;trans-2-enoyl-CoA hydratase 2;D-3-hydroxyacyl-CoA hydro-lyase, EC 4.2.1.119
   D-3-HYDROXYACYL-COA ⇌ trans-2,3-dehydroacyl-CoA + H2O  (system)
   Genes: PP_4552

Genes: PP_0158, PP_2047, PP_4552

Subsystem: fatty acid beta-oxidation VI (peroxisome)